One subsystem of Generated by homology with MetaCyc database (JunGeng/Microbiota-D3), a genome-scale metabolic model of Streptococcus sp. M143: 4 reactions and 4 genes.

reaction | equation | compartment | EC | gene rule | PMID
mutarotase;galactose-1-epimerase;Aldose 1-epimerase;aldose-1-epimerase | beta-D-galactopyranose ⇌ alpha-D-galactopyranose | system | 5.1.3.3 | WP_000649398.1 | -
galactokinase | alpha-D-galactopyranose + ATP ⇌ ADP + alpha-D-galactose 1-phosphate + H+ | system | 2.7.1.6 | WP_000189886.1 | -
UDP-glucose 4-epimerase;UDP-galactose 4-epimerase;UDP-D-glucose/UDP-D-galactose 4-epimerase;UDP-glucose-4-epimerase | UDP-alpha-D-glucose ⇌ UDP-alpha-D-galactose | system | 5.1.3.2 | WP_001156517.1 | -
phosphoglucomutase;alpha-phosphoglucomutase | alpha-D-glucopyranose 1-phosphate ⇌ D-glucose-6-phosphate | system | 5.4.2.2 | WP_000222124.1 | -

Subsystem: D-galactose degradation I (Leloir pathway)